Pathway: Ubiquinone and other terpenoid-quinone biosynthesis - Rickettsia rickettsii Sheila Smith
KEGG pathway rri00130
Organism: Rickettsia rickettsii Sheila Smith (Prokaryotes > Bacteria > Alphaproteobacteria > Rickettsia)
The steps and any description are KEGG's general ones. This genome's genes are matched to them by orthology.
Class: Metabolism > Metabolism of cofactors and vitamins

Ubiquinone biosynthesis, prokaryotes, chorismate (+ polyprenyl-PP) => ubiquinol (module M00117, partly present)
1. Chorismate <=> 4-Hydroxybenzoate. Reaction R01302. No gene is listed for this step.
2. 4-Hydroxybenzoate + all-trans-Polyprenyl diphosphate => 4-Hydroxy-3-polyprenylbenzoate. all-trans-Polyprenyl diphosphate + 4-Hydroxybenzoate <=> 4-Hydroxy-3-polyprenylbenzoate + Diphosphate (R05000, EC 2.5.1.39). Catalysed by 4-hydroxybenzoate polyprenyltransferase: ubiA (A1G_05825).
3. 4-Hydroxy-3-polyprenylbenzoate => 2-Polyprenylphenol. 2-Polyprenylphenol + CO2 <=> 4-Hydroxy-3-polyprenylbenzoate (R04985, EC 4.1.1.98). Catalysed by 4-hydroxy-3-polyprenylbenzoate decarboxylase: A1G_06980; flavin prenyltransferase: A1G_04515.
4. 2-Polyprenylphenol => 2-Polyprenyl-6-hydroxyphenol. Reaction R08768. No gene is listed for this step.
5. 2-Polyprenyl-6-hydroxyphenol => 2-Polyprenyl-6-methoxyphenol. 2-Polyprenyl-6-hydroxyphenol + S-Adenosyl-L-methionine <=> 2-Polyprenyl-6-methoxyphenol + S-Adenosyl-L-homocysteine (R08769, EC 2.1.1.222). Catalysed by 2-polyprenyl-6-hydroxyphenyl methylase / 3-demethylubiquinone-9 3-methyltransferase: A1G_05300.
6. 2-Polyprenyl-6-methoxyphenol => 2-Methoxy-6-all-trans-polyprenyl-1,4-benzoquinol. 2-Polyprenyl-6-methoxyphenol + Oxygen <=> 2-Methoxy-6-all-trans-polyprenyl-1,4-benzoquinol + H2O (R12658, EC 1.14.13.-). Catalysed by 2-octaprenyl-6-methoxyphenol hydroxylase: A1G_04705.
7. 2-Methoxy-6-all-trans-polyprenyl-1,4-benzoquinol => 5-Methoxy-2-methyl-3-(all-trans-polyprenyl)benzene-1,4-diol. S-Adenosyl-L-methionine + 2-Methoxy-6-all-trans-polyprenyl-1,4-benzoquinol <=> S-Adenosyl-L-homocysteine + 5-Methoxy-2-methyl-3-(all-trans-polyprenyl)benzene-1,4-diol (R09737, EC 2.1.1.201). Catalysed by demethylmenaquinone methyltransferase / 2-methoxy-6-polyprenyl-1,4-benzoquinol methylase: ubiE (A1G_05735).
8. 5-Methoxy-2-methyl-3-(all-trans-polyprenyl)benzene-1,4-diol => 3-Demethylubiquinol. 5-Methoxy-2-methyl-3-(all-trans-polyprenyl)benzene-1,4-diol + Reduced acceptor + Oxygen <=> 3-Demethylubiquinol + Acceptor + H2O (R12067, EC 1.14.99.60). Catalysed by 3-demethoxyubiquinol 3-hydroxylase: A1G_01365.
9. 3-Demethylubiquinol => Ubiquinol. S-Adenosyl-L-methionine + 3-Demethylubiquinol <=> S-Adenosyl-L-homocysteine + Ubiquinol (R12657, EC 2.1.1.64). Catalysed by 2-polyprenyl-6-hydroxyphenyl methylase / 3-demethylubiquinone-9 3-methyltransferase: A1G_05300.

Further reactions
  Demethylmenaquinol => Menaquinol. Demethylmenaquinol + S-Adenosyl-L-methionine <=> Menaquinol + S-Adenosyl-L-homocysteine (R09736, EC 2.1.1.163). Catalysed by demethylmenaquinone methyltransferase / 2-methoxy-6-polyprenyl-1,4-benzoquinol methylase: ubiE.
  Links 2-Polyprenyl-3-methyl-6-methoxy-1,4-benzoquinone and 2-Polyprenyl-3-methyl-5-hydroxy-6-methoxy-1,4-benzoquinone. 2-Polyprenyl-3-methyl-6-methoxy-1,4-benzoquinone + Reduced acceptor + Oxygen <=> 2-Polyprenyl-3-methyl-5-hydroxy-6-methoxy-1,4-benzoquinone + Acceptor + H2O (R08775, EC 1.14.13.-). Catalysed by 3-demethoxyubiquinol 3-hydroxylase: A1G_01365.
  2-Polyprenyl-6-methoxyphenol + Oxygen <=> 2-Polyprenyl-6-methoxy-1,4-benzoquinone + H2O (R08773, EC 1.14.13.-). Catalysed by 2-octaprenyl-6-methoxyphenol hydroxylase: A1G_04705.
  2-Polyprenyl-6-methoxy-1,4-benzoquinone + S-Adenosyl-L-methionine <=> 2-Polyprenyl-3-methyl-6-methoxy-1,4-benzoquinone + S-Adenosyl-L-homocysteine (R08774). Catalysed by demethylmenaquinone methyltransferase / 2-methoxy-6-polyprenyl-1,4-benzoquinol methylase: ubiE.
